# Carbon metabolism - Duncaniella dubosii
KEGG pathway ddb01200
Organism: Duncaniella dubosii (Prokaryotes > Bacteria > Bacteroidota > Duncaniella)
The steps and any description are KEGG's general ones. This genome's genes are matched to them by orthology.
Class: Pathway map

Serine biosynthesis, glycerate-3P => serine (module M00020, complete in this genome)
1. 3-Phospho-D-glycerate => 3-Phosphonooxypyruvate. 3-Phospho-D-glycerate + NAD+ <=> 3-Phosphonooxypyruvate + NADH + H+ (R01513, EC 1.1.1.95). Catalysed by D-3-phosphoglycerate dehydrogenase / 2-oxoglutarate reductase: E7747_03885.
2. 3-Phosphonooxypyruvate => O-Phospho-L-serine. O-Phospho-L-serine + 2-Oxoglutarate <=> 3-Phosphonooxypyruvate + L-Glutamate (R04173, EC 2.6.1.52). Catalysed by phosphoserine aminotransferase: serC (E7747_03890).
3. O-Phospho-L-serine => L-Serine. O-Phospho-L-serine + H2O <=> L-Serine + Orthophosphate (R00582, EC 3.1.3.3). Catalysed by phosphoserine phosphatase: serB (E7747_00560).

Cysteine biosynthesis, serine => cysteine (module M00021, complete in this genome)
1. L-Serine => O-Acetyl-L-serine. L-Serine + Acetyl-CoA <=> O-Acetyl-L-serine + CoA (R00586, EC 2.3.1.30). Catalysed by serine O-acetyltransferase: E7747_03710, E7747_09860, E7747_12510.
2. O-Acetyl-L-serine + Hydrogen sulfide => L-Cysteine. O-Acetyl-L-serine + Hydrogen sulfide <=> L-Cysteine + Acetate (R00897, EC 2.5.1.47). Catalysed by cysteine synthase: cysK (E7747_02375).

CAM (Crassulacean acid metabolism), light (module M00169, complete in this genome)
1. (S)-Malate <=> Pyruvate + CO2. (S)-Malate + NADP+ <=> Pyruvate + CO2 + NADPH + H+ (R00216, EC 1.1.1.40). Catalysed by malate dehydrogenase (oxaloacetate-decarboxylating)(NADP+): E7747_06910.
2. Pyruvate => Phosphoenolpyruvate. ATP + Pyruvate + Orthophosphate <=> AMP + Phosphoenolpyruvate + Diphosphate (R00206, EC 2.7.9.1). Catalysed by pyruvate, orthophosphate dikinase: E7747_11975.

Glycolysis (Embden-Meyerhof pathway), glucose => pyruvate (module M00001, partly present)
1. alpha-D-Glucose => alpha-D-Glucose 6-phosphate. ATP + alpha-D-Glucose <=> ADP + alpha-D-Glucose 6-phosphate (R01786, EC 2.7.1.2). Catalysed by glucokinase: E7747_04045.
2. alpha-D-Glucose 6-phosphate <=> D-Fructose 6-phosphate (R13199, EC 5.3.1.9). Catalysed by glucose-6-phosphate isomerase: E7747_09845.
3. D-Fructose 6-phosphate => D-Fructose 1,6-bisphosphate. ATP + D-Fructose 6-phosphate <=> ADP + D-Fructose 1,6-bisphosphate (R00756, EC 2.7.1.11). Catalysed by 6-phosphofructokinase 1: pfkA (E7747_08540).
4. D-Fructose 1,6-bisphosphate <=> Glycerone phosphate + D-Glyceraldehyde 3-phosphate (R01068, EC 4.1.2.13). Catalysed by fructose-bisphosphate aldolase, class II: E7747_01030.
5. Glycerone phosphate <=> D-Glyceraldehyde 3-phosphate. D-Glyceraldehyde 3-phosphate <=> Glycerone phosphate (R01015, EC 5.3.1.1). Catalysed by triosephosphate isomerase (TIM): E7747_13180.
6. D-Glyceraldehyde 3-phosphate <=> 3-Phospho-D-glyceroyl phosphate. Reaction R01061 or R01063. No gene is listed for this step.
7. 3-Phospho-D-glyceroyl phosphate <=> 3-Phospho-D-glycerate. ATP + 3-Phospho-D-glycerate <=> ADP + 3-Phospho-D-glyceroyl phosphate (R01512, EC 2.7.2.3). Catalysed by phosphoglycerate kinase: E7747_12455.
8. 3-Phospho-D-glycerate <=> 2-Phospho-D-glycerate. 2-Phospho-D-glycerate <=> 3-Phospho-D-glycerate (R01518, EC 5.4.2.11, 5.4.2.12). Catalysed by 2,3-bisphosphoglycerate-dependent phosphoglycerate mutase: gpmA (E7747_00740); 2,3-bisphosphoglycerate-independent phosphoglycerate mutase: E7747_04125; 2,3-bisphosphoglycerate-independent phosphoglycerate mutase: E7747_10310.
9. 2-Phospho-D-glycerate <=> Phosphoenolpyruvate. 2-Phospho-D-glycerate <=> Phosphoenolpyruvate + H2O (R00658, EC 4.2.1.11). Catalysed by enolase 1/2/3: E7747_02690.
10. Phosphoenolpyruvate => Pyruvate. Reaction R00200. No gene is listed for this step.

Reductive pentose phosphate cycle (Calvin cycle) (module M00165, partly present)
1. CO2 + D-Ribulose 1,5-bisphosphate => 3-Phospho-D-glycerate. Reaction R00024. No gene is listed for this step.
2. 3-Phospho-D-glycerate <=> 3-Phospho-D-glyceroyl phosphate. Reaction R01512 (E7747_12455), as in step 7 of module M00001.
3. 3-Phospho-D-glyceroyl phosphate <=> D-Glyceraldehyde 3-phosphate. Reaction R01061 or R01063. No gene is listed for this step.
4. D-Glyceraldehyde 3-phosphate <=> Glycerone phosphate. Reaction R01015 (E7747_13180), as in step 5 of module M00001.
5. D-Glyceraldehyde 3-phosphate + Glycerone phosphate <=> D-Fructose 1,6-bisphosphate. Reaction R01068 (E7747_01030), as in step 4 of module M00001.
6. D-Fructose 1,6-bisphosphate => D-Fructose 6-phosphate. Reaction R00762. No gene is listed for this step.
7. D-Fructose 6-phosphate + D-Glyceraldehyde 3-phosphate <=> D-Erythrose 4-phosphate + D-Xylulose 5-phosphate (R01067, EC 2.2.1.1). Catalysed by transketolase: E7747_02185.
8. D-Erythrose 4-phosphate + Glycerone phosphate => Sedoheptulose 1,7-bisphosphate. Sedoheptulose 1,7-bisphosphate <=> Glycerone phosphate + D-Erythrose 4-phosphate (R01829, EC 4.1.2.13). Catalysed by fructose-bisphosphate aldolase, class II: E7747_01030.
9. From the product of step 7: D-Erythrose 4-phosphate + D-Fructose 6-phosphate <=> Sedoheptulose 7-phosphate + D-Glyceraldehyde 3-phosphate. Reaction R08575. No gene is listed for this step.
10. From the product of step 8: Sedoheptulose 1,7-bisphosphate => Sedoheptulose 7-phosphate. Reaction R01845. No gene is listed for this step.
11. Sedoheptulose 7-phosphate + D-Glyceraldehyde 3-phosphate <=> D-Ribose 5-phosphate + D-Xylulose 5-phosphate (R01641, EC 2.2.1.1). Catalysed by transketolase: E7747_02185.
12. D-Ribose 5-phosphate <=> D-Ribulose 5-phosphate (R01056, EC 5.3.1.6). Catalysed by ribose 5-phosphate isomerase B: E7747_00095.
13. From the product of step 11: D-Xylulose 5-phosphate <=> D-Ribulose 5-phosphate. D-Ribulose 5-phosphate <=> D-Xylulose 5-phosphate (R01529, EC 5.1.3.1). Catalysed by ribulose-phosphate 3-epimerase: E7747_03575.
14. D-Ribulose 5-phosphate => D-Ribulose 1,5-bisphosphate. Reaction R01523. No gene is listed for this step.

Glycine cleavage system (module M00621, partly present)
1. Glycine + Lipoylprotein <=> [Protein]-S8-aminomethyldihydrolipoyllysine + CO2 (R03425, EC 1.4.4.2). Catalysed by glycine cleavage system P protein (glycine dehydrogenase) subunit 1: E7747_13380; glycine cleavage system P protein (glycine dehydrogenase) subunit 2: E7747_13375.
2. [Protein]-S8-aminomethyldihydrolipoyllysine + Tetrahydrofolate <=> Dihydrolipoylprotein + 5,10-Methylenetetrahydrofolate + Ammonia (R04125, EC 2.1.2.10). Catalysed by glycine cleavage system T protein (aminomethyltransferase): gcvT (E7747_13390).
3. Dihydrolipoylprotein => Lipoylprotein. Reaction R03815. No gene is listed for this step.
4. From the substrate of step 2: Glycine + Tetrahydrofolate => Ammonia + 5,10-Methylenetetrahydrofolate. Glycine + Tetrahydrofolate + NAD+ <=> 5,10-Methylenetetrahydrofolate + Ammonia + CO2 + NADH + H+ (R01221, EC 1.4.1.27). Catalysed by glycine cleavage system P protein (glycine dehydrogenase) subunit 1: E7747_13380; glycine cleavage system P protein (glycine dehydrogenase) subunit 2: E7747_13375; glycine cleavage system T protein (aminomethyltransferase): gcvT; glycine cleavage system H protein: gcvH (E7747_13385).

Propanoyl-CoA metabolism, propanoyl-CoA => succinyl-CoA (module M00741, partly present)
1. Propanoyl-CoA => (S)-Methylmalonyl-CoA. Reaction R01859. No gene is listed for this step.
2. (S)-Methylmalonyl-CoA => (R)-Methylmalonyl-CoA. (R)-Methylmalonyl-CoA <=> (S)-Methylmalonyl-CoA (R02765, EC 5.1.99.1). Catalysed by methylmalonyl-CoA/ethylmalonyl-CoA epimerase: mce (E7747_08055).
3. (R)-Methylmalonyl-CoA <=> Succinyl-CoA (R00833, EC 5.4.99.2). Catalysed by methylmalonyl-CoA mutase: scpA (E7747_10295), mutA (E7747_10300).

Further reactions
* Succinate <=> Fumarate. Quinone + Succinate <=> Hydroquinone + Fumarate (R02164, EC 1.3.5.1). Catalysed by succinate dehydrogenase flavoprotein subunit: E7747_01785; succinate dehydrogenase iron-sulfur subunit: E7747_01790; succinate dehydrogenase cytochrome b subunit: E7747_01780.
* Acetyl-CoA <=> Pyruvate. 2 Reduced ferredoxin + Acetyl-CoA + CO2 + 2 H+ <=> 2 Oxidized ferredoxin + Pyruvate + CoA (R01196, EC 1.2.7.1, 1.2.7.11). Catalysed by 2-oxoglutarate/2-oxoacid ferredoxin oxidoreductase subunit alpha: E7747_06390, vorB (E7747_08520); 2-oxoglutarate/2-oxoacid ferredoxin oxidoreductase subunit beta: E7747_06385, E7747_08515; pyruvate-ferredoxin/flavodoxin oxidoreductase: nifJ (E7747_14070).
* Oxaloacetate <=> (S)-Malate. (S)-Malate + NAD+ <=> Oxaloacetate + NADH + H+ (R00342, EC 1.1.1.37). Catalysed by malate dehydrogenase: E7747_00860, E7747_04740.
* (2S)-Ethylmalonyl-CoA <=> (2R)-Ethylmalonyl-CoA (R09979, EC 5.1.99.1). Catalysed by methylmalonyl-CoA/ethylmalonyl-CoA epimerase: mce.
* Acetyl-CoA <=> Pyruvate. Pyruvate + CoA + Oxidized flavodoxin <=> Acetyl-CoA + CO2 + Reduced flavodoxin (R10866, EC 1.2.8.1). Catalysed by pyruvate-ferredoxin/flavodoxin oxidoreductase: nifJ.
* Pyruvate => Oxaloacetate. ATP + Pyruvate + HCO3- <=> ADP + Orthophosphate + Oxaloacetate (R00344, EC 6.4.1.1). Catalysed by pyruvate carboxylase subunit B: E7747_13700.
* Succinyl-CoA <=> 2-Oxoglutarate. 2 Reduced ferredoxin + Succinyl-CoA + CO2 + 2 H+ <=> 2 Oxidized ferredoxin + 2-Oxoglutarate + CoA (R01197, EC 1.2.7.11, 1.2.7.3). Catalysed by 2-oxoglutarate/2-oxoacid ferredoxin oxidoreductase subunit alpha: E7747_06390, vorB; 2-oxoglutarate/2-oxoacid ferredoxin oxidoreductase subunit beta: E7747_06385, E7747_08515; 2-oxoglutarate ferredoxin oxidoreductase subunit delta: E7747_08525; 2-oxoglutarate ferredoxin oxidoreductase subunit gamma: E7747_08510.
* Glycine => L-Serine. 5,10-Methylenetetrahydrofolate + Glycine + H2O <=> Tetrahydrofolate + L-Serine (R00945, EC 2.1.2.1). Catalysed by glycine hydroxymethyltransferase: E7747_01065.
* Hydroxypyruvate => D-Glycerate. D-Glycerate + NAD+ <=> Hydroxypyruvate + NADH + H+ (R01388, EC 1.1.1.29). Catalysed by glycerate dehydrogenase: E7747_05265.
* Acetate <=> Acetyl phosphate. ATP + Acetate <=> ADP + Acetyl phosphate (R00315, EC 2.7.2.1). Catalysed by acetate kinase: E7747_00170.
* 10-Formyltetrahydrofolate => 5,10-Methenyltetrahydrofolate. 5,10-Methenyltetrahydrofolate + H2O <=> 10-Formyltetrahydrofolate + H+ (R01655, EC 3.5.4.9). Catalysed by methylenetetrahydrofolate dehydrogenase (NADP+) / methenyltetrahydrofolate cyclohydrolase: folD (E7747_13765).
* 5,10-Methenyltetrahydrofolate => 5,10-Methylenetetrahydrofolate. 5,10-Methylenetetrahydrofolate + NADP+ <=> 5,10-Methenyltetrahydrofolate + NADPH (R01220, EC 1.5.1.5). Catalysed by methylenetetrahydrofolate dehydrogenase (NADP+) / methenyltetrahydrofolate cyclohydrolase: folD.
* 2-Dehydro-3-deoxy-D-gluconate => 2-Dehydro-3-deoxy-6-phospho-D-gluconate. ATP + 2-Dehydro-3-deoxy-D-gluconate <=> ADP + 2-Dehydro-3-deoxy-6-phospho-D-gluconate (R01541, EC 2.7.1.45). Catalysed by 2-dehydro-3-deoxygluconokinase: E7747_12630.
* Oxaloacetate => Phosphoenolpyruvate. ATP + Oxaloacetate <=> ADP + Phosphoenolpyruvate + CO2 (R00341, EC 4.1.1.49). Catalysed by phosphoenolpyruvate carboxykinase (ATP): pckA (E7747_04735).
* D-Ribose 5-phosphate <=> 5-Phospho-alpha-D-ribose 1-diphosphate. ATP + D-Ribose 5-phosphate <=> AMP + 5-Phospho-alpha-D-ribose 1-diphosphate (R01049, EC 2.7.6.1). Catalysed by ribose-phosphate pyrophosphokinase: E7747_08735.
* alpha-D-Glucose 6-phosphate <=> beta-D-Fructose 6-phosphate (R02740, EC 5.3.1.9). Catalysed by glucose-6-phosphate isomerase: E7747_09845.
* L-Serine => Ammonia + Pyruvate. L-Serine <=> Pyruvate + Ammonia (R00220, EC 4.3.1.19). Catalysed by threonine dehydratase: E7747_06930.

Modules complete in this genome
* Serine biosynthesis, glycerate-3P => serine (M00020)
* Cysteine biosynthesis, serine => cysteine (M00021)
* PRPP biosynthesis, ribose-5P => PRPP (M00005)
* Pyruvate oxidation, pyruvate => acetyl-CoA (M00307)
* CAM (Crassulacean acid metabolism), light (M00169)
